Path2Models BMID000000142447: Fatty acid elongation
Organism: Chlamydia trachomatis F/SW4
1 reaction.
The model assigns no subsystems; reactions are grouped by the KEGG pathway of their KEGG reaction, so a group may be only a fragment of its pathway. Arrows are two-way because the pipeline did not curate directions.

1. Palmitoyl-CoA hydrolase, EC 3.1.2.2, 3.1.2.22
   H2O + palmitoyl-CoA <=> H(+) + palmitate + CoA  (intracellular)